# Triacylglycerol Degradation TG(18:1(11Z)/18:0/18:3(9Z,12Z,15Z)) (SMP0012918, PW013781)

Organism: Arabidopsis thaliana
Category: Metabolic

## Summary
In higher plants, the primary seed storage reserve is triacylglycerol rather than carbohydrates. Thus, triacylglycerol degradation is an important pathway from which plants obtain energy for growth. First, triacylglycerol lipase, an enzyme localized to the oil body (storage vacuole) membrane, catalyzes the conversion of a triglyceride into a 1,2-diglyceride. Second, the predicted enzyme diglyceride lipase (coloured orange in the image) is theorized to catalyze the conversion of a 1,2-diglyceride iinto a 2-acylglycerol. Third, a 2-acylglycerol is spontaneously converted into a 1-monoglyceride. Fourth, acylhydrolase catalyzes the conversion of a 1-monoglyceride into glycerol. Fifth, glycerol kinase catalyzes the conversion of glycerol into glycerol 3-phosphate. Sixth, glycerol-3-phosphate dehydrogenase (coloured dark green in the image), localized to the mitochondrial inner membrane, catalyzes the conversion of glycerol 3-phosphate into glycerone phosphate.

## Proteins
glycerol kinase (NHO1, Q9M8L4); acylhydrolase (DSEL, O49523); glycerol 3-phosphate transporter (?, Z0Z000); glycerol-3-phosphate dehydrogenase (SDP6, Q9SS48); diglyceride lipase (?, Z0Z000); triacylglycerol lipase (SDP1, Q9LZA6)

## Metabolites
Adenosine diphosphate; Adenosine triphosphate; Alpha-Linolenic acid; DG(18:1(11Z)/18:0/0:0); Glycerol; Glycerol 3-phosphate; Glycerone phosphate; Hydrogen Ion; MG(0:0/18:0/0:0); MG(18:0/0:0/0:0); Stearic acid; TG(18:1(11Z)/18:0/18:3(9Z,12Z,15Z)); Water; an electron-transfer quinone; cis-Vaccenic acid; electron-transfer quinol

## Steps
1. TG(18:1(11Z)/18:0/18:3(9Z,12Z,15Z)) + Water => Alpha-Linolenic acid + Hydrogen Ion + DG(18:1(11Z)/18:0/0:0); catalyst: triacylglycerol lipase (SDP1); EC 3.1.1.3
2. Water + DG(18:1(11Z)/18:0/0:0) => Hydrogen Ion + MG(0:0/18:0/0:0) + cis-Vaccenic acid; catalyst: diglyceride lipase (?); EC 3.1.1.34/3.1.1.79
3. MG(0:0/18:0/0:0) => MG(18:0/0:0/0:0); spontaneous
4. Water + MG(18:0/0:0/0:0) => Glycerol + Stearic acid + Hydrogen Ion; catalyst: acylhydrolase (DSEL); EC 3.1.1.23
5. Glycerol + Adenosine triphosphate <=> Adenosine diphosphate + Hydrogen Ion + Glycerol 3-phosphate; catalyst: glycerol kinase (NHO1); EC 2.7.1.30
6. Transport: Glycerol 3-phosphate [Cytosol] => Glycerol 3-phosphate [Mitochondrial Inner Membrane]; transporter: glycerol 3-phosphate transporter (?)
7. Glycerol 3-phosphate + an electron-transfer quinone => Glycerone phosphate + electron-transfer quinol; catalyst: glycerol-3-phosphate dehydrogenase (SDP6); EC 1.1.5.3

## Linked pathways
diacylglycerol and triacylglycerol biosynthesis via TG(18:1(11Z)/18:0/18:3(9Z,12Z,15Z))

## References
PMID 22303259, PMID 21477884, PMID 14756771, PMID 12586344